Transport, extracellular in Clostridium acetobutylicum ATCC 824
Subsystem of Lee2008 - Genome-scale metabolic network of Clostridium acetobutylicum (iJL432) (andreastallvik/BIOTBT3900), a genome-scale metabolic model of Clostridium acetobutylicum ATCC 824. It holds 11 reactions and 2 genes.
The model file names no subsystems; reactions are grouped by the subsystem or pathway that their identifiers have in BiGG, VMH, KEGG or MetaCyc, so a group may be only a fragment of its pathway.

1. D xylose reversible transport (XYLt)
   DXYL Ext → DXYL  (cell) Closed in the default model.

2. N2t
   N2 Ext → N2  (cell) Closed in the default model.

3. CO2 transporter via diffusion (CO2t)
   CO2 Ext ⇌ CO2  (cell)

4. Ethanol reversible transport (ETOHt)
   ETOH → ETOH Ext  (cell)

5. Glycinetransport viafacilitatediffusion (GLYt)
   GLY Ext → GLY  (cell) Closed in the default model.

6. Malate exchange, diffusion (MALt)
   MAL → MAL Ext  (cell) Closed in the default model.

7. Urea transport via facilitate diffusion (UREAt)
   UREA → UREA Ext  (cell)

8. Sodium transport (uniport) (NAt)
   NA_Cell → NA Ext  (cell) Closed in the default model.

9. Pyruvate exchange  diffusion (PYRt)
   PYR → PYR Ext  (cell) Closed in the default model.

10. Glycerol transport via channel (GLYCt)
   GLYC → GLYC Ext  (cell)
   Genes: CA_C0770 or CA_C1319 Closed in the default model.

11. Hydrogen peroxide transport via diffusion (H2O2t)
   H2O2 ⇌ H2O2 Ext  (cell)